Pathway: Benzoate degradation - Escherichia coli UM146
KEGG pathway elu00362
Organism: Escherichia coli UM146 (Prokaryotes > Bacteria > Enterobacteria > Escherichia)
Genes are placed on KEGG's reference pathway by orthology. The organism may not use every step.
Class: Metabolism > Xenobiotics biodegradation and metabolism

[Reactions]
  Cyclohexane-1-carboxylate => trans-4-Hydroxycyclohexanecarboxylate. Cyclohexane-1-carboxylate + 2 Reduced ferredoxin + Oxygen + 2 H+ <=> trans-4-Hydroxycyclohexanecarboxylate + 2 Oxidized ferredoxin + H2O (R13327, EC 1.14.15.40). Catalysed by ferredoxin, 2Fe-2S: UM146_04075.
  3-Oxoadipyl-CoA => Succinyl-CoA + Acetyl-CoA. Succinyl-CoA + Acetyl-CoA <=> CoA + 3-Oxoadipyl-CoA (R00829, EC 2.3.1.16). Catalysed by acetyl-CoA acyltransferase: fadI (UM146_05105), fadA (UM146_19480).
  3-Hydroxypimeloyl-CoA => 3-Oxopimeloyl-CoA. 3-Hydroxypimeloyl-CoA + NAD+ <=> 3-Oxopimeloyl-CoA + NADH + H+ (R05305, EC 1.1.1.35). Catalysed by 3-hydroxyacyl-CoA dehydrogenase / enoyl-CoA hydratase / 3-hydroxybutyryl-CoA epimerase: fadJ (UM146_05110); 3-hydroxyacyl-CoA dehydrogenase / enoyl-CoA hydratase / 3-hydroxybutyryl-CoA epimerase / enoyl-CoA isomerase: fadB (UM146_19485).
  3-Oxopimeloyl-CoA => Glutaryl-CoA. 3-Oxopimeloyl-CoA + CoA <=> Glutaryl-CoA + Acetyl-CoA (R05586, EC 2.3.1.16). Catalysed by acetyl-CoA acyltransferase: fadI, fadA.
  Crotonoyl-CoA => (S)-3-Hydroxybutanoyl-CoA. (S)-3-Hydroxybutanoyl-CoA <=> Crotonoyl-CoA + H2O (R03026, EC 4.2.1.17). Catalysed by 3-hydroxyacyl-CoA dehydrogenase / enoyl-CoA hydratase / 3-hydroxybutyryl-CoA epimerase: fadJ; 3-hydroxyacyl-CoA dehydrogenase / enoyl-CoA hydratase / 3-hydroxybutyryl-CoA epimerase / enoyl-CoA isomerase: fadB.
  Acetoacetyl-CoA => Acetyl-CoA. 2 Acetyl-CoA <=> CoA + Acetoacetyl-CoA (R00238, EC 2.3.1.16, 2.3.1.9). Catalysed by acetyl-CoA C-acetyltransferase: UM146_05680, UM146_02205; acetyl-CoA acyltransferase: fadI, fadA.

[Compounds on the reference map, across all species]
Pyruvate; Acetyl-CoA; Oxaloacetate; Acetaldehyde; Catechol; Succinyl-CoA; Phenol; 4-Hydroxybenzoate; Benzoate; 2,3-Dihydroxybenzoate; 3,4-Dihydroxybenzoate; Acetoacetyl-CoA; Benzoyl-CoA; Glutaryl-CoA; Hydroquinone; 3-Hydroxybenzoate; 2-Hydroxy-2,4-pentadienoate; 2,5-Dihydroxybenzoate; 2-Hydroxymuconate semialdehyde; 3-Oxoadipate; Crotonoyl-CoA; Pimeloyl-CoA; (S)-3-Hydroxybutanoyl-CoA; 3-Carboxy-cis,cis-muconate; 2-Carboxy-2,5-dihydro-5-oxofuran-2-acetate; Benzene; Resorcinol; 2-Maleylacetate; 3-Oxoadipyl-CoA; Glutaconyl-1-CoA; cis,cis-Muconate; 2-Hydroxymuconate; 4-Methoxybenzoate; Benzene-1,2,4-triol; 4-Hydroxybenzoyl-CoA; gamma-Oxalocrotonate; 2-Oxo-2,3-dihydrofuran-5-acetate; 4-Hydroxy-2-oxopentanoate; 2-Pyrone-4,6-dicarboxylate; 3-Hydroxy-cis,cis-muconate; 4-Oxocyclohexanecarboxylate; cis-1,2-Dihydrobenzene-1,2-diol; 4-Carboxy-4-hydroxy-2-oxoadipate; (1E,3E)-4-Hydroxybuta-1,3-diene-1,2,4-tricarboxylate; trans-4-Hydroxycyclohexanecarboxylate; (1E)-4-Oxobut-1-ene-1,2,4-tricarboxylate; 3-Carboxy-2-hydroxymuconate semialdehyde; 4-Carboxy-2-hydroxymuconate semialdehyde; 3-Carboxy-2,5-dihydro-5-oxofuran-2-acetate; 2-Hydroxy-2-hydropyrone-4,6-dicarboxylate; Parapyruvate; 4-Methylene-2-oxoglutarate; (1R,6S)-1,6-Dihydroxycyclohexa-2,4-diene-1-carboxylate; Cyclohexa-1,5-diene-1-carbonyl-CoA; 2-Aminobenzenesulfonate; 3-Sulfocatechol; 3-Hydroxypimeloyl-CoA; 3-Oxopimeloyl-CoA; 6-Carboxyhex-2-enoyl-CoA; 6-Hydroxycyclohex-1-ene-1-carbonyl-CoA; Cyclohexa-2,5-diene-1-carbonyl-CoA; Cyclohexa-1,4-diene-1-carbonyl-CoA; Cyclohex-1-ene-1-carbonyl-CoA; 2-Hydroxycyclohexane-1-carbonyl-CoA; 2-Oxocyclohexane-1-carbonyl-CoA; 6-Oxocyclohex-1-ene-1-carbonyl-CoA; Cyclohexane-1-carboxylate; Cyclohexane-1-carbonyl-CoA; 5-Carboxy-2-pentenoyl-CoA; (S)-5-Oxo-2,5-dihydrofuran-2-acetate; 3,4-Didehydroadipyl-CoA; 3,4-Didehydroadipyl-CoA semialdehyde; 2,3-Epoxy-2,3-dihydrobenzoyl-CoA; 2,6-Dihydroxybenzoate; cis-4-Hydroxycyclohexane-1-carboxylate; 4-Oxocyclohex-2-ene-1-carboxylate; 4-Oxocyclohex-2,5-dienecarboxylate

[Related pathways]
  Glycolysis / Gluconeogenesis; Citrate cycle (TCA cycle); Tyrosine metabolism; Phenylalanine metabolism; Chlorocyclohexane and chlorobenzene degradation; Aminobenzoate degradation; Folate biosynthesis
